One subsystem of AGORA2 Enterococcus faecalis TX0031, a genome-scale metabolic model of Enterococcus faecalis TX0031, version 2.01: 176 reactions and 61 genes (part 2 of 2).

reaction | equation | compartment | EC | gene rule | PMID
isotetradecanoyl-glycerol-3-phosphate O-acyltransferase | Glycerol 3-phosphate + H+ + fa1coa,Iso-C14:0 CoA Isotetradecanoyl-CoA -> 1-isotetradecanoyl-sn-glycerol 3-phosphate (12-methyl-tridecanoyl, iso-C14) + CoA | cytosol | 2.3.1.15 | WP_002360243.1 or (HMPREF9502_RS14170 and HMPREF9502_RS11615) | -
isotetradecanoyl-1-acylglycerol-3-phosphate O-acyltransferase | 1-isotetradecanoyl-sn-glycerol 3-phosphate (12-methyl-tridecanoyl, iso-C14) + fa1coa,Iso-C14:0 CoA Isotetradecanoyl-CoA -> CoA + H+ + 1,2-diisotetradecanoyl-sn-glycerol 3-phosphate (12-methyl-tridecanoyl, iso-C14) | cytosol | 2.3.1.51 | WP_002356461.1 or HMPREF9502_RS16750 | -
isotetradecanoyl-phosphatidate cytidylyltransferase | CTP + H+ + 1,2-diisotetradecanoyl-sn-glycerol 3-phosphate (12-methyl-tridecanoyl, iso-C14) -> CDP-1,2-diisotetradecanoylglycerol (12-methyl-tridecanoyl, iso-C14) + Diphosphate | cytosol | 2.7.7.41 | HMPREF9502_RS16000 or WP_002359680.1 | -
isotetradecanoyl-CDPdiacylglycerolsn-glycerol-3-phosphate 3-phosphatidyltransferase | CDP-1,2-diisotetradecanoylglycerol (12-methyl-tridecanoyl, iso-C14) + Glycerol 3-phosphate -> CMP + H+ + Phosphatidylglycerophosphate (12-methyltridecanoyl, iso-C14) | cytosol | 2.7.8.5 | WP_002365382.1 or HMPREF9502_RS11800 | -
isotetradecanoyl-Phosphatidylglycerophosphate phosphohydrolase | H2O + Phosphatidylglycerophosphate (12-methyltridecanoyl, iso-C14) -> Phosphatidylglycerol (12-methyltridecanoyl, iso-C14) + phosphate | cytosol | 3.1.3.27 | WP_010710809.1 | -
isopentadecanoyl-glycerol-3-phosphate O-acyltransferase | Glycerol 3-phosphate + H+ + fa3coa,Iso-C15:0 CoA Isopentadecanoyl-CoA -> 1-isopentadecanoyl-sn-glycerol 3-phosphate (13-methyl-tetradecanoyl, iso-C15) + CoA | cytosol | 2.3.1.15 | WP_002360243.1 or (HMPREF9502_RS11615 and HMPREF9502_RS14170) | -
isopentadecanoyl-1-acylglycerol-3-phosphate O-acyltransferase | 1-isopentadecanoyl-sn-glycerol 3-phosphate (13-methyl-tetradecanoyl, iso-C15) + fa3coa,Iso-C15:0 CoA Isopentadecanoyl-CoA -> CoA + H+ + 1,2-diisopentadecanoyl-sn-glycerol 3-phosphate (13-methyl-tetradecanoyl, iso-C15) | cytosol | 2.3.1.51 | WP_002356461.1 or HMPREF9502_RS16750 | -
isopentadecanoyl-phosphatidate cytidylyltransferase | CTP + H+ + 1,2-diisopentadecanoyl-sn-glycerol 3-phosphate (13-methyl-tetradecanoyl, iso-C15) -> CDP-1,2-diisopentadecanoylglycerol (13-methyl-tetradecanoyl, iso-C15) + Diphosphate | cytosol | 2.7.7.41 | HMPREF9502_RS16000 or WP_002359680.1 | -
isopentadecanoyl-CDPdiacylglycerolsn-glycerol-3-phosphate 3-phosphatidyltransferase | CDP-1,2-diisopentadecanoylglycerol (13-methyl-tetradecanoyl, iso-C15) + Glycerol 3-phosphate -> CMP + H+ + Phosphatidylglycerophosphate (13-methyltetradecanoyl, iso-C15) | cytosol | 2.7.8.5 | WP_002365382.1 or HMPREF9502_RS11800 | -
isopentadecanoyl-Phosphatidylglycerophosphate phosphohydrolase | H2O + Phosphatidylglycerophosphate (13-methyltetradecanoyl, iso-C15) -> Phosphatidylglycerol (13-methyltetradecanoyl, iso-C15) + phosphate | cytosol | 3.1.3.27 | WP_010710809.1 | -
isohexadecanoyl-glycerol-3-phosphate O-acyltransferase | Glycerol 3-phosphate + H+ + fa6coa,Iso-C16:0 CoA Isohexadecanoyl-CoA -> 1-isohexadecanoyl-sn-glycerol 3-phosphate (14-methyl-pentadecanoyl, iso-C16) + CoA | cytosol | 2.3.1.15 | WP_002360243.1 or (HMPREF9502_RS11615 and HMPREF9502_RS14170) | -
isohexadecanoyl-1-acylglycerol-3-phosphate O-acyltransferase | 1-isohexadecanoyl-sn-glycerol 3-phosphate (14-methyl-pentadecanoyl, iso-C16) + fa6coa,Iso-C16:0 CoA Isohexadecanoyl-CoA -> CoA + H+ + 1,2-diisohexadecanoyl-sn-glycerol 3-phosphate (14-methyl-pentadecanoyl, iso-C16) | cytosol | 2.3.1.51 | WP_002356461.1 or HMPREF9502_RS16750 | -
isohexadecanoyl-phosphatidate cytidylyltransferase | CTP + H+ + 1,2-diisohexadecanoyl-sn-glycerol 3-phosphate (14-methyl-pentadecanoyl, iso-C16) -> CDP-1,2-diisohexadecanoylglycerol (14-methyl-pentadecanoyl, iso-C16) + Diphosphate | cytosol | 2.7.7.41 | HMPREF9502_RS16000 or WP_002359680.1 | -
isohexadecanoyl-CDPdiacylglycerolsn-glycerol-3-phosphate 3-phosphatidyltransferase | CDP-1,2-diisohexadecanoylglycerol (14-methyl-pentadecanoyl, iso-C16) + Glycerol 3-phosphate -> CMP + H+ + Phosphatidylglycerophosphate (14-methylpentadecanoyl, iso-C16) | cytosol | 2.7.8.5 | HMPREF9502_RS11800 or WP_002365382.1 | -
isohexadecanoyl-Phosphatidylglycerophosphate phosphohydrolase | H2O + Phosphatidylglycerophosphate (14-methylpentadecanoyl, iso-C16) -> Phosphatidylglycerol (14-methylpentadecanoyl, iso-C16) + phosphate | cytosol | 3.1.3.27 | WP_010710809.1 | -
isoheptadecanoyl-glycerol-3-phosphate O-acyltransferase | Glycerol 3-phosphate + fa11coa, Iso-C17:0 CoA Isoheptadecanoyl-CoA -> 1-isoheptadecanoyl-sn-glycerol 3-phosphate (15-methyl-hexadecanoyl, iso-C17) + CoA | cytosol | 2.3.1.15 | WP_002360243.1 or (HMPREF9502_RS14170 and HMPREF9502_RS11615) | -
isoheptadecanoyl-1-acylglycerol-3-phosphate O-acyltransferase | 1-isoheptadecanoyl-sn-glycerol 3-phosphate (15-methyl-hexadecanoyl, iso-C17) + fa11coa, Iso-C17:0 CoA Isoheptadecanoyl-CoA -> CoA + 1,2-diisoheptadecanoyl-sn-glycerol 3-phosphate (15-methyl-hexadecanoyl, iso-C17) | cytosol | 2.3.1.51 | WP_002356461.1 or HMPREF9502_RS16750 | -
isoheptadecanoyl-phosphatidate cytidylyltransferase | CTP + H+ + 1,2-diisoheptadecanoyl-sn-glycerol 3-phosphate (15-methyl-hexadecanoyl, iso-C17) -> CDP-1,2-diisoheptadecanoylglycerol (15-methyl-hexadecanoyl, iso-C17) + Diphosphate | cytosol | 2.7.7.41 | HMPREF9502_RS16000 or WP_002359680.1 | -
isoheptadecanoyl-CDPdiacylglycerolsn-glycerol-3-phosphate 3-phosphatidyltransferase | CDP-1,2-diisoheptadecanoylglycerol (15-methyl-hexadecanoyl, iso-C17) + Glycerol 3-phosphate -> CMP + H+ + Phosphatidylglycerophosphate (15-methyl-hexadecanoyl, iso-C17) | cytosol | 2.7.8.5 | WP_002365382.1 or HMPREF9502_RS11800 | -
isoheptadecanoyl-Phosphatidylglycerophosphate phosphohydrolase | H2O + Phosphatidylglycerophosphate (15-methyl-hexadecanoyl, iso-C17) -> Phosphatidylglycerol (15-methyl-hexadecanoyl, iso-C17) + phosphate | cytosol | 3.1.3.27 | WP_010710809.1 | -
isoheptadecanoyl-CDPdiacylglycerol-serine O-phosphatidyltransferase | CDP-1,2-diisoheptadecanoylglycerol (15-methyl-hexadecanoyl, iso-C17) + L-serine -> CMP + H+ + Phosphatidylserine (15-methyl-hexadecanoyl, iso-C17) | cytosol | 2.7.8.8 | - | -
isoheptadecanoyl-phosphatidylserine decarboxylase | H+ + Phosphatidylserine (15-methyl-hexadecanoyl, iso-C17) -> CO2 + Phosphatidylethanolamine (15-methyl-hexadecanoyl, iso-C17) | cytosol | 4.1.1.65 | - | -
isoheptadecanoyl-phosphatidic acid phosphatase | H2O + 1,2-diisoheptadecanoyl-sn-glycerol 3-phosphate (15-methyl-hexadecanoyl, iso-C17) -> 1,2-Diisoheptadecanoyl-sn-glycerol + phosphate | cytosol | 3.1.3.4 | - | -
isoheptadecanoyl-Diacylglycerol kinase | 1,2-Diisoheptadecanoyl-sn-glycerol + ATP -> ADP + H+ + 1,2-diisoheptadecanoyl-sn-glycerol 3-phosphate (15-methyl-hexadecanoyl, iso-C17) | cytosol | 2.7.1.107 | WP_002356519.1 or WP_002392805.1 or WP_002392579.1 or HMPREF9502_RS15655 or WP_002355572.1 | -
glycerol-3-phosphate cytidylyltransferase | CTP + Glycerol 3-phosphate + H+ -> CDPglycerol + Diphosphate | cytosol | 2.7.7.39 | WP_002356917.1 or HMPREF9502_RS12535 | -
Glycerol-3-Phosphate Dehydrogenase (NAD) | Glycerol 3-phosphate + NAD+ <-> Dihydroxyacetone phosphate + H+ + NADH | cytosol | 1.1.1.94 | HMPREF9502_RS13660 or HMPREF9502_RS13660 | -
Alkaline Phosphatase | Dihydroxyacetone phosphate + H2O -> glycerone + phosphate | cytosol | 3.1.3.1 | WP_002357548.1 or WP_002355086.1 or HMPREF9502_RS03515 or WP_002361977.1 | -
glycerol-3-phosphate dehydrogenase (NADP) | Glycerol 3-phosphate + NADP+ -> Dihydroxyacetone phosphate + H+ + NADPH | cytosol | 1.1.1.94 | HMPREF9502_RS13660 or HMPREF9502_RS13660 | -
glycerol 3 phosphate oxidase | Glycerol 3-phosphate + O2 -> Dihydroxyacetone phosphate + Hydrogen peroxide | cytosol | 1.1.3.21 | HMPREF9502_RS13155 or WP_002357139.1 | -
N-Acyl-L-amino-acid amidohydrolase | N-Acyl-L-amino acid + H2O <-> R total + H+ + L-2-Amino acid | cytosol | - | WP_002367472.1 | -
apolipoprotein N acyl transferase | Acetyl-CoA + H2O + 2,3,4,5-Tetrahydrodipicolinate <-> N Acetyl L 2 amino 6 oxopimelate + CoA | cytosol | 2.3.1.- | 749499.3.2088.peg | -
CTP:D-fructose-6-phosphate 1-phosphotransferase | CTP + D-Fructose 6-phosphate <-> CDP + D-Fructose 1,6-bisphosphate + H+ | cytosol | - | HMPREF9502_RS05800 | -
diacylglycerol kinase (n-C12:0) | 1,2-Diacyl-sn-glycerol (didodecanoyl, n-C12:0) + ATP -> ADP + H+ + 1,2-didodecanoyl-sn-glycerol 3-phosphate | cytosol | 2.7.1.107 | WP_002356519.1 or WP_002392805.1 or WP_002392579.1 or WP_002355572.1 or HMPREF9502_RS15655 | -
diacylglycerol kinase (n-C14:0) | 1,2-Diacyl-sn-glycerol (ditetradecanoyl, n-C14:0) + ATP -> ADP + H+ + 1,2-ditetradecanoyl-sn-glycerol 3-phosphate | cytosol | 2.7.1.107 | WP_002392579.1 or WP_002355572.1 or HMPREF9502_RS15655 or WP_002356519.1 or WP_002392805.1 | -
diacylglycerol kinase (n-C14:1) | 1,2-Diacyl-sn-glycerol (ditetradec-7-enoyl, n-C14:1) + ATP -> ADP + H+ + 1,2-ditetradec-7-enoyl-sn-glycerol 3-phosphate | cytosol | 2.7.1.107 | WP_002392579.1 or HMPREF9502_RS15655 or WP_002355572.1 or WP_002356519.1 or WP_002392805.1 | -
diacylglycerol kinase (n-C16:0) | 1,2-Diacyl-sn-glycerol (dihexadecanoyl, n-C16:0) + ATP -> ADP + H+ + 1,2-dihexadecanoyl-sn-glycerol 3-phosphate | cytosol | 2.7.1.107 | WP_002356519.1 or WP_002392805.1 or WP_002392579.1 or WP_002355572.1 or HMPREF9502_RS15655 | -
diacylglycerol kinase (n-C16:1) | 1,2-Diacyl-sn-glycerol (dihexadec-9-enoyl, n-C16:1) + ATP -> ADP + H+ + 1,2-dihexadec-9-enoyl-sn-glycerol 3-phosphate | cytosol | 2.7.1.107 | WP_002392805.1 or WP_002356519.1 or HMPREF9502_RS15655 or WP_002355572.1 or WP_002392579.1 | -
diacylglycerol kinase (n-C18:1) | 1,2-Diacyl-sn-glycerol (dioctadec-11-enoyl, n-C18:1) + ATP -> ADP + H+ + 1,2-dioctadec-11-enoyl-sn-glycerol 3-phosphate | cytosol | 2.7.1.107 | WP_002392805.1 or WP_002356519.1 or WP_002355572.1 or HMPREF9502_RS15655 or WP_002392579.1 | -
Ethanolamine-Phosphate Cytidylyltransferase | (2-Aminoethyl)phosphonate + CTP + H+ -> CMP-2-aminoethylphosphonate + Diphosphate | cytosol | 2.7.7.14 | HMPREF9502_RS04930 | -
Glycerophosphodiester Phosphodiesterase (Glycerophosphocholine) | sn-Glycero-3-phosphocholine + H2O -> Choline + Glycerol 3-phosphate + H+ | cytosol | 3.1.4.2, 3.1.4.46 | HMPREF9502_RS05250 or HMPREF9502_RS10105 or HMPREF9502_RS13260 or WP_002381260.1 or WP_002356924.1 or WP_002385849.1 or HMPREF9502_RS12565 | -
Choline dehydrogenase (NADP) | Choline + NADP+ <-> betaine aldehyde + H+ + NADPH | cytosol | - | WP_002354901.1 or HMPREF9502_RS14200 or WP_002357501.1 or HMPREF9502_RS10485 | -
Choline Kinase | ATP + Choline -> ADP + choline phosphate(1-) + H+ | cytosol | 2.7.1.32 | WP_002355780.1 or HMPREF9502_RS10505 | -
anteisopentadecanoyl-Diacylglycerol kinase | 1,2-Dianteisopentadecanoyl-sn-glycerol + ATP -> ADP + H+ + 1,2-dianteisopentadecanoyl-sn-glycerol 3-phosphate (12-methyl-tetradecanoyl, anteiso-C15) | cytosol | 2.7.1.107 | WP_002392579.1 or WP_002355572.1 or HMPREF9502_RS15655 or WP_002356519.1 or WP_002392805.1 | -
isohexadecanoyl-Diacylglycerol kinase | 1,2-Diisohexadecanoyl-sn-glycerol + ATP -> ADP + H+ + 1,2-diisohexadecanoyl-sn-glycerol 3-phosphate (14-methyl-pentadecanoyl, iso-C16) | cytosol | 2.7.1.107 | WP_002356519.1 or WP_002392805.1 or WP_002392579.1 or HMPREF9502_RS15655 or WP_002355572.1 | -
isopentadecanoyl-Diacylglycerol kinase | 1,2-Diisopentadecanoyl-sn-glycerol + ATP -> ADP + H+ + 1,2-diisopentadecanoyl-sn-glycerol 3-phosphate (13-methyl-tetradecanoyl, iso-C15) | cytosol | 2.7.1.107 | WP_002356519.1 or WP_002392805.1 or WP_002392579.1 or WP_002355572.1 or HMPREF9502_RS15655 | -
isotetradecanoyl-Diacylglycerol kinase | 1,2-Diisotetradecanoyl-sn-glycerol + ATP -> ADP + H+ + 1,2-diisotetradecanoyl-sn-glycerol 3-phosphate (12-methyl-tridecanoyl, iso-C14) | cytosol | 2.7.1.107 | WP_002356519.1 or WP_002392805.1 or WP_002392579.1 or HMPREF9502_RS15655 or WP_002355572.1 | -
Lysolecithin 2,3-acylmutase | 2-Acyl-Sn-Glycero-3-Phosphocholine <-> lysophosphatidylcholine | cytosol | - | WP_002356936.1 or HMPREF9502_RS12610 or HMPREF9502_RS15715 or HMPREF9502_RS06105 | -
Lysophospholipase L1 (2-acylglycerophosphoethanolamine, n-C12:0) | 1-Acyl-sn-glycero-3-phosphoethanolamine (n-C12:0) + H2O -> laurate + sn-Glycero-3-phosphoethanolamine + H+ | cytosol | 3.1.1.5 | HMPREF9502_RS08570 | -
Glycerophosphodiester phosphodiesterase (Glycerophosphoethanolamine) | sn-Glycero-3-phosphoethanolamine + H2O -> Ethanolamine + Glycerol 3-phosphate + H+ | cytosol | 3.1.4.46 | WP_002385849.1 or WP_002356924.1 or HMPREF9502_RS12565 or WP_002381260.1 or HMPREF9502_RS13260 or HMPREF9502_RS10105 or HMPREF9502_RS05250 | -
Lysophospholipase L1 (2-acylglycerophosphoethanolamine, n-C14:0) | 1-Acyl-sn-glycero-3-phosphoethanolamine (n-C14:0) + H2O -> sn-Glycero-3-phosphoethanolamine + H+ + tetradecanoate (n-C14:0) | cytosol | 3.1.1.5 | HMPREF9502_RS08570 | -
Lysophospholipase L1 (2-acylglycerophosphoethanolamine, n-C14:1) | 1-Acyl-sn-glycero-3-phosphoethanolamine (n-C14:1) + H2O -> sn-Glycero-3-phosphoethanolamine + H+ + tetradecenoate (n-C14:1) | cytosol | 3.1.1.5 | HMPREF9502_RS08570 | -
Lysophospholipase L1 (2-acylglycerophosphoethanolamine, n-C16:0) | 1-Acyl-sn-glycero-3-phosphoethanolamine (n-C16:0) + H2O -> sn-Glycero-3-phosphoethanolamine + H+ + Hexadecanoate (n-C16:0) | cytosol | 3.1.1.5 | HMPREF9502_RS08570 | -
Lysophospholipase L1 (2-acylglycerophosphoethanolamine, n-C16:1) | 1-Acyl-sn-glycero-3-phosphoethanolamine (n-C16:1) + H2O -> sn-Glycero-3-phosphoethanolamine + H+ + Hexadecenoate (n-C16:1) | cytosol | 3.1.1.5 | HMPREF9502_RS08570 | -
Lysophospholipase L1 (2-acylglycerophosphoethanolamine, n-C18:0) | 1-Acyl-sn-glycero-3-phosphoethanolamine (n-C18:0) + H2O -> sn-Glycero-3-phosphoethanolamine + H+ + octadecanoate (n-C18:0) | cytosol | 3.1.1.5 | HMPREF9502_RS08570 | -
Lysophospholipase L1 (2-acylglycerophosphoethanolamine, n-C18:1) | 1-Acyl-sn-glycero-3-phosphoethanolamine (n-C18:1) + H2O -> sn-Glycero-3-phosphoethanolamine + H+ + octadecenoate (n-C18:1) | cytosol | 3.1.1.5 | HMPREF9502_RS08570 | -
Lysophospholipase L1 (2-acylglycerophosphoglycerol, n-C12:0) | 1-Acyl-sn-glycero-3-phosphoglycerol (n-C12:0) + H2O -> laurate + Glycerophosphoglycerol + H+ | cytosol | 3.1.1.5 | HMPREF9502_RS08570 | -
Glycerophosphodiester phosphodiesterase (Glycerophosphoglycerol) | Glycerophosphoglycerol + H2O -> Glycerol 3-phosphate + Glycerol + H+ | cytosol | 3.1.4.46 | HMPREF9502_RS12565 or WP_002385849.1 or WP_002356924.1 or HMPREF9502_RS10105 or HMPREF9502_RS05250 or HMPREF9502_RS13260 or WP_002381260.1 | -
Lysophospholipase L1 (2-acylglycerophosphoglycerol, n-C14:0) | 1-Acyl-sn-glycero-3-phosphoglycerol (n-C14:0) + H2O -> Glycerophosphoglycerol + H+ + tetradecanoate (n-C14:0) | cytosol | 3.1.1.5 | HMPREF9502_RS08570 | -
Lysophospholipase L1 (2-acylglycerophosphoglycerol, n-C14:1) | 1-Acyl-sn-glycero-3-phosphoglycerol (n-C14:1) + H2O -> Glycerophosphoglycerol + H+ + tetradecenoate (n-C14:1) | cytosol | 3.1.1.5 | HMPREF9502_RS08570 | -
Lysophospholipase L1 (2-acylglycerophosphoglycerol, n-C16:0) | 1-Acyl-sn-glycero-3-phosphoglycerol (n-C16:0) + H2O -> Glycerophosphoglycerol + H+ + Hexadecanoate (n-C16:0) | cytosol | 3.1.1.5 | HMPREF9502_RS08570 | -
Lysophospholipase L1 (2-acylglycerophosphoglycerol, n-C16:1) | 1-Acyl-sn-glycero-3-phosphoglycerol (n-C16:1) + H2O -> Glycerophosphoglycerol + H+ + Hexadecenoate (n-C16:1) | cytosol | 3.1.1.5 | HMPREF9502_RS08570 | -
Lysophospholipase L1 (2-acylglycerophosphoglycerol, n-C18:0) | 1-Acyl-sn-glycero-3-phosphoglycerol (n-C18:0) + H2O -> Glycerophosphoglycerol + H+ + octadecanoate (n-C18:0) | cytosol | 3.1.1.5 | HMPREF9502_RS08570 | -
Lysophospholipase L1 (2-acylglycerophosphoglycerol, n-C18:1) | 1-Acyl-sn-glycero-3-phosphoglycerol (n-C18:1) + H2O -> Glycerophosphoglycerol + H+ + octadecenoate (n-C18:1) | cytosol | 3.1.1.5 | HMPREF9502_RS08570 | -
Lysophospholipase L2 (2-acylglycerophosphotidate, n-C12:0) | 2-dodecanoyl-sn-glycerol 3-phosphate + H2O -> laurate + Glycerol 3-phosphate + 2 H+ | cytosol | 3.1.1.5 | HMPREF9502_RS08570 | -
Lysophospholipase L2 (2-acylglycerophosphotidate, n-C14:0) | 2-tetradecanoyl-sn-glycerol 3-phosphate + H2O -> Glycerol 3-phosphate + 2 H+ + tetradecanoate (n-C14:0) | cytosol | 3.1.1.5 | HMPREF9502_RS08570 | -
Lysophospholipase L2 (2-acylglycerophosphotidate, n-C14:1) | 2-tetradec-7-enoyl-sn-glycerol 3-phosphate + H2O -> Glycerol 3-phosphate + 2 H+ + tetradecenoate (n-C14:1) | cytosol | 3.1.1.5 | HMPREF9502_RS08570 | -
Lysophospholipase L2 (2-acylglycerophosphotidate, n-C16:0) | 2-hexadecanoyl-sn-glycerol 3-phosphate + H2O -> Glycerol 3-phosphate + 2 H+ + Hexadecanoate (n-C16:0) | cytosol | 3.1.1.5 | HMPREF9502_RS08570 | -
Lysophospholipase L2 (2-acylglycerophosphotidate, n-C16:1) | 2-hexadec-9-enoyl-sn-glycerol 3-phosphate + H2O -> Glycerol 3-phosphate + 2 H+ + Hexadecenoate (n-C16:1) | cytosol | 3.1.1.5 | HMPREF9502_RS08570 | -
Lysophospholipase L2 (2-acylglycerophosphotidate, n-C18:0) | 2-octadecanoyl-sn-glycerol 3-phosphate + H2O -> Glycerol 3-phosphate + 2 H+ + octadecanoate (n-C18:0) | cytosol | 3.1.1.5 | HMPREF9502_RS08570 | -
Lysophospholipase L2 (2-acylglycerophosphotidate, n-C18:1) | 2-octadec-11-enoyl-sn-glycerol 3-phosphate + H2O -> Glycerol 3-phosphate + 2 H+ + octadecenoate (n-C18:1) | cytosol | 3.1.1.5 | HMPREF9502_RS08570 | -
Lysophospholipase L2 (2-acylglycerophosphoethanolamine, n-C12:0) | 2-Acyl-sn-glycero-3-phosphoethanolamine (n-C12:0) + H2O -> laurate + sn-Glycero-3-phosphoethanolamine + H+ | cytosol | 3.1.1.5 | HMPREF9502_RS08570 | -
Lysophospholipase L2 (2-acylglycerophosphoethanolamine, n-C14:0) | 2-Acyl-sn-glycero-3-phosphoethanolamine (n-C14:0) + H2O -> sn-Glycero-3-phosphoethanolamine + H+ + tetradecanoate (n-C14:0) | cytosol | 3.1.1.5 | HMPREF9502_RS08570 | -
Lysophospholipase L2 (2-acylglycerophosphoethanolamine, n-C14:1) | 2-Acyl-sn-glycero-3-phosphoethanolamine (n-C14:1) + H2O -> sn-Glycero-3-phosphoethanolamine + H+ + tetradecenoate (n-C14:1) | cytosol | 3.1.1.5 | HMPREF9502_RS08570 | -
Lysophospholipase L2 (2-acylglycerophosphoethanolamine, n-C16:0) | 2-Acyl-sn-glycero-3-phosphoethanolamine (n-C16:0) + H2O -> sn-Glycero-3-phosphoethanolamine + H+ + Hexadecanoate (n-C16:0) | cytosol | 3.1.1.5 | HMPREF9502_RS08570 | -
Lysophospholipase L2 (2-acylglycerophosphoethanolamine, n-C16:1) | 2-Acyl-sn-glycero-3-phosphoethanolamine (n-C16:1) + H2O -> sn-Glycero-3-phosphoethanolamine + H+ + Hexadecenoate (n-C16:1) | cytosol | 3.1.1.5 | HMPREF9502_RS08570 | -
Lysophospholipase L2 (2-acylglycerophosphoethanolamine, n-C18:0) | 2-Acyl-sn-glycero-3-phosphoethanolamine (n-C18:0) + H2O -> sn-Glycero-3-phosphoethanolamine + H+ + octadecanoate (n-C18:0) | cytosol | 3.1.1.5 | HMPREF9502_RS08570 | -
Lysophospholipase L2 (2-acylglycerophosphoethanolamine, n-C18:1) | 2-Acyl-sn-glycero-3-phosphoethanolamine (n-C18:1) + H2O -> sn-Glycero-3-phosphoethanolamine + H+ + octadecenoate (n-C18:1) | cytosol | 3.1.1.5 | HMPREF9502_RS08570 | -
Lysophospholipase L2 (2-acylglycerophosphoglycerol, n-C12:0) | 2-Acyl-sn-glycero-3-phosphoglycerol (n-C12:0) + H2O -> laurate + Glycerophosphoglycerol + H+ | cytosol | 3.1.1.5 | HMPREF9502_RS08570 | -
Lysophospholipase L2 (2-acylglycerophosphoglycerol, n-C14:0) | 2-Acyl-sn-glycero-3-phosphoglycerol (n-C14:0) + H2O -> Glycerophosphoglycerol + H+ + tetradecanoate (n-C14:0) | cytosol | 3.1.1.5 | HMPREF9502_RS08570 | -
Lysophospholipase L2 (2-acylglycerophosphoglycerol, n-C14:1) | 2-Acyl-sn-glycero-3-phosphoglycerol (n-C14:1) + H2O -> Glycerophosphoglycerol + H+ + tetradecenoate (n-C14:1) | cytosol | 3.1.1.5 | HMPREF9502_RS08570 | -
Lysophospholipase L2 (2-acylglycerophosphoglycerol, n-C16:0) | 2-Acyl-sn-glycero-3-phosphoglycerol (n-C16:0) + H2O -> Glycerophosphoglycerol + H+ + Hexadecanoate (n-C16:0) | cytosol | 3.1.1.5 | HMPREF9502_RS08570 | -
Lysophospholipase L2 (2-acylglycerophosphoglycerol, n-C16:1) | 2-Acyl-sn-glycero-3-phosphoglycerol (n-C16:1) + H2O -> Glycerophosphoglycerol + H+ + Hexadecenoate (n-C16:1) | cytosol | 3.1.1.5 | HMPREF9502_RS08570 | -
Lysophospholipase L2 (2-acylglycerophosphoglycerol, n-C18:0) | 2-Acyl-sn-glycero-3-phosphoglycerol (n-C18:0) + H2O -> Glycerophosphoglycerol + H+ + octadecanoate (n-C18:0) | cytosol | 3.1.1.5 | HMPREF9502_RS08570 | -
Lysophospholipase L2 (2-acylglycerophosphoglycerol, n-C18:1) | 2-Acyl-sn-glycero-3-phosphoglycerol (n-C18:1) + H2O -> Glycerophosphoglycerol + H+ + octadecenoate (n-C18:1) | cytosol | 3.1.1.5 | HMPREF9502_RS08570 | -
Phosphoethanolamine Cytidyltransferase | CTP + O-phosphonatoethanaminium(1-) + H+ -> CDP-ethanolamine(1-) + Diphosphate | cytosol | 2.7.7.14 | HMPREF9502_RS04930 | -
Alkyl Acylglycerol Phosphoethanolamine Transferase | 1-alkyl 2-acylglycerol + CDP-ethanolamine(1-) + H+ -> 1-alkyl 2-acylglycerol 3-phosphoethanolamine + CMP + H2O | cytosol | - | WP_002355894.1 or HMPREF9502_RS10965 | -
CDP-ethanolamine:N-acylsphingosine ethanolaminephosphotransferase | CDP-ethanolamine(1-) + N-acylsphingosine -> CMP + H+ + Ceramide phosphoethanolamine | cytosol | - | WP_002356916.1 or WP_002385799.1 | -

Subsystem: Glycerophospholipid metabolism